Alanine, aspartate and glutamate metabolism - Methylobacterium sp. NMS14P
KEGG pathway mens00250
Organism: Methylobacterium sp. NMS14P (Prokaryotes > Bacteria > Alphaproteobacteria > Methylobacterium)
Derived from the reference map by orthology, which does not show that the pathway is active here.
Only part of this genome's gene assignments is listed here.
Class: Metabolism > Amino acid metabolism

Reactions:
L-Glutamate <=> Ammonia + 2-Oxoglutarate. L-Glutamate + NADP+ + H2O <=> 2-Oxoglutarate + Ammonia + NADPH + H+ (R00248, EC 1.4.1.13). Catalysed by glutamate synthase (NADPH) large chain: gltB (LOK46_00170).
L-Glutamine + 2-Oxoglutarate => L-Glutamate. 2 L-Glutamate + NADP+ <=> L-Glutamine + 2-Oxoglutarate + NADPH + H+ (R00114, EC 1.4.1.13). Catalysed by glutamate synthase (NADPH) large chain: gltB.
L-Glutamine => Ammonia + L-Glutamate. L-Glutamine + H2O <=> L-Glutamate + Ammonia (R00256, EC 3.5.1.2, 6.3.5.5). Catalysed by carbamoyl-phosphate synthase large subunit: carB (LOK46_03070); carbamoyl-phosphate synthase small subunit: carA (LOK46_03085); phosphoribosylformylglycinamidine synthase subunit PurQ / glutaminase: purQ (LOK46_23390).
L-Glutamine => Carbamoyl phosphate. 2 ATP + L-Glutamine + HCO3- + H2O <=> 2 ADP + Orthophosphate + L-Glutamate + Carbamoyl phosphate (R00575, EC 6.3.5.5). Catalysed by carbamoyl-phosphate synthase large subunit: carB; carbamoyl-phosphate synthase small subunit: carA.
L-Glutamine => D-Glucosamine 6-phosphate. L-Glutamine + D-Fructose 6-phosphate <=> L-Glutamate + D-Glucosamine 6-phosphate (R00768, EC 2.6.1.16). Catalysed by glutamine---fructose-6-phosphate transaminase (isomerizing): glmS (LOK46_13020).
L-Glutamine => 5-Phosphoribosylamine. 5-Phosphoribosylamine + Diphosphate + L-Glutamate <=> L-Glutamine + 5-Phospho-alpha-D-ribose 1-diphosphate + H2O (R01072, EC 2.4.2.14). Catalysed by amidophosphoribosyltransferase: purF (LOK46_20565).
(S)-1-Pyrroline-5-carboxylate <=> L-Glutamate. (S)-1-Pyrroline-5-carboxylate + NAD+ + 2 H2O <=> L-Glutamate + NADH + H+ (R00707, EC 1.2.1.88). Catalysed by RHH-type transcriptional regulator, proline utilization regulon repressor / proline dehydrogenase / delta 1-pyrroline-5-carboxylate dehydrogenase: putA (LOK46_16505).
(S)-1-Pyrroline-5-carboxylate <=> L-Glutamate. (S)-1-Pyrroline-5-carboxylate + NADP+ + 2 H2O <=> L-Glutamate + NADPH + H+ (R00708, EC 1.2.1.88). Catalysed by RHH-type transcriptional regulator, proline utilization regulon repressor / proline dehydrogenase / delta 1-pyrroline-5-carboxylate dehydrogenase: putA.
L-Asparagine => L-Aspartate. L-Asparagine + H2O <=> L-Aspartate + Ammonia (R00485, EC 3.5.1.1). Catalysed by L-asparaginase: LOK46_21275.
N6-(1,2-Dicarboxyethyl)-AMP => Fumarate. N6-(1,2-Dicarboxyethyl)-AMP <=> Fumarate + AMP (R01083, EC 4.3.2.2). Catalysed by adenylosuccinate lyase: purB (LOK46_29450).
L-Aspartate => N-Carbamoyl-L-aspartate. Carbamoyl phosphate + L-Aspartate <=> Orthophosphate + N-Carbamoyl-L-aspartate (R01397, EC 2.1.3.2). Catalysed by aspartate carbamoyltransferase catalytic subunit: LOK46_05310.
